Thiamine metabolism in Gardnerella vaginalis
Subsystem of 2702.97 (emmamglass/bacterialvaginosis_interactions), a genome-scale metabolic model of Gardnerella vaginalis. It holds 8 reactions and 7 genes.
The model file names no subsystems; reactions are grouped by the subsystem or pathway that their identifiers have in BiGG, VMH, KEGG or MetaCyc, so a group may be only a fragment of its pathway.
The model names genes by KEGG entries, such as gvg:HMPREF0421_21010. These are probably homologs, not this organism's own genes.

- Toxopyrimidine + 4-Methyl-5--2-hydroxyethyl-thiazole => Thiamin + H2O in the cytosol. Thiamin Hydrolase (EC 3.5.99.2), encoded by gvg:HMPREF0421_21010.
- ATP + Thiamin <=> AMP + TPP + H+ in the cytosol. Thiamine Pyrophosphokinase (EC 2.7.6.2), encoded by gvg:HMPREF0421_21167.
- H2O + TPP <=> Phosphate + H+ + Thiamine phosphate in the cytosol. Thiamin Diphosphate Phosphohydrolase (EC 3.6.1.15), encoded by psuu:Psuf_007680.
- Thiamine phosphate + H2O => Phosphate + H+ + Thiamin in the cytosol. Rxnqt-4191.D (EC 3.1.3.-, 3.1.3.100, 3.1.3.2), encoded by psuu:Psuf_007680.
- Glycine => Iminoglycine + 2 H+ in the cytosol. glycine oxidase (EC 1.4.3.19), encoded by gvg:HMPREF0421_20253.
- ATP + 4-Methyl-5--2-hydroxyethyl-thiazole <=> 4-Methyl-5--2-phosphoethyl-thiazole + ADP + H+ in the cytosol. Hydroxyethylthiazole Kinase (EC 2.7.1.50), encoded by gvh:HMPREF9231_0999 or gvh:HMPREF9231_0090.
- ATP + Toxopyrimidine <=> ADP + H+ + 4-Amino-5-phosphomethyl-2-methylpyrimidine in the cytosol. Hydroxymethylpyrimidine Kinase (Phosphorylating) (EC 2.7.1.49), encoded by gvg:HMPREF0421_20209.
- 4-Amino-5-phosphomethyl-2-methylpyrimidine + ATP <=> 4-Amino-2-methyl-5-diphosphomethylpyrimidine + ADP in the cytosol. Hydroxymethylpyrimidine Phosphokinase (EC 2.7.4.7), encoded by gvg:HMPREF0421_20209.

Genes: gvg:HMPREF0421_21010, gvg:HMPREF0421_20253, gvg:HMPREF0421_21167, gvh:HMPREF9231_0999, gvh:HMPREF9231_0090, gvg:HMPREF0421_20209, psuu:Psuf_007680